beta-Alanine metabolism - Polynucleobacter sp. KF022
KEGG pathway polk00410
Organism: Polynucleobacter sp. KF022 (Prokaryotes > Bacteria > Betaproteobacteria > Polynucleobacter)
Genes are placed on KEGG's reference pathway by orthology. The organism may not use every step.
Only part of this genome's gene assignments is listed here.
Class: Metabolism > Metabolism of other amino acids

Reactions
- Propenoyl-CoA <=> 3-Hydroxypropionyl-CoA. 3-Hydroxypropionyl-CoA <=> Propenoyl-CoA + H2O (R03045, EC 4.2.1.17). Catalysed by enoyl-CoA hydratase: paaF (PKF022_01530).
- 3-Oxopropanoate => Acetyl-CoA. 3-Oxopropanoate + CoA + NAD+ <=> Acetyl-CoA + CO2 + NADH + H+ (R00705, EC 1.2.1.18, 1.2.1.27). Catalysed by malonate-semialdehyde dehydrogenase (acetylating) / methylmalonate-semialdehyde dehydrogenase: mmsA (PKF022_10220).
- 3-Oxopropanoate => Acetyl-CoA. 3-Oxopropanoate + CoA + NADP+ <=> Acetyl-CoA + CO2 + NADPH + H+ (R00706, EC 1.2.1.18). Catalysed by malonate-semialdehyde dehydrogenase (acetylating) / methylmalonate-semialdehyde dehydrogenase: mmsA.
- beta-Alanine => Pantothenate. ATP + (R)-Pantoate + beta-Alanine <=> AMP + Diphosphate + Pantothenate (R02473, EC 6.3.2.1). Catalysed by pantoate--beta-alanine ligase: panC (PKF022_12580).
